One subsystem of bg11-EX_photon_e:478.046-control_7h_30Context_Model (extrevaro/e-merlin), a genome-scale metabolic model of an organism or community that the file does not name: 6 reactions and 7 genes.
The model file names no subsystems; reactions are grouped by the subsystem or pathway that their identifiers have in BiGG, VMH, KEGG or MetaCyc, so a group may be only a fragment of its pathway.

reaction | equation | compartment | EC | gene rule | PMID
Adenylyl-sulfate kinase | ATP C10H12N5O13P3 + Adenosine 5'-phosphosulfate => ADP C10H12N5O10P2 + H+ + 3'-Phosphoadenylyl sulfate | cytosol | 2.7.1.25 | SGL_RS03840 | -
Phosphoadenylyl-sulfate reductase (thioredoxin) | 3'-Phosphoadenylyl sulfate + Reduced thioredoxin => 2 H+ + Adenosine 3',5'-bisphosphate + Sulfite + Oxidized thioredoxin | cytosol | 1.8.4.8 | SGL_RS03060 | -
3',5'-bisphosphate nucleotidase | H2O + Adenosine 3',5'-bisphosphate => Phosphate + AMP C10H12N5O7P | cytosol | 3.1.3.7, 3.1.3.97 | SGL_RS16880 | -
Serine O-acetyltransferase | Acetyl-CoA + L-Serine => CoA + O-Acetyl-L-serine | cytosol | 2.3.1.30 | SGL_RS10115 | -
Cysteine synthase | O-Acetyl-L-serine + Hydrogen sulfide => H+ + Acetate + L-Cysteine | cytosol | 2.5.1.47, 2.5.1.65 | SGL_RS02310 or SGL_RS06370 | -
Cysteine transaminase | 2-Oxoglutarate + L-Cysteine <=> L-Glutamate + Mercaptopyruvate | cytosol | 2.6.1.1, 2.6.1.3 | SGL_RS13785 | -

Subsystem: Cysteine Metabolism